One subsystem of Path2Models BMID000000142506, a genome-scale metabolic model of Neisseria meningitidis serogroup B (strain G2136): 43 reactions and 13 genes.
The model assigns no subsystems; reactions are grouped by the KEGG pathway of their KEGG reaction, so a group may be only a fragment of its pathway. Arrows are two-way because the pipeline did not curate directions.

- H(+) + NADH(2-) + (2E)-Octadecenoyl-[acp] <=> Octadecanoyl-[acyl-carrier protein] + NAD(+) in the intracellular. R07765 (EC 1.3.1.93), encoded by NMBG2136_1763.
- H(+) + NADH(2-) + trans-Hexadec-2-enoyl-[acp] <=> NAD(+) + palmitoyl-[acyl-carrier protein] in the intracellular. Hexadecanoyl-[acyl-carrier protein]:malonyl-CoA C-acyltransferase(decarboxylating, oxoacyl- and enoyl-reducing) (EC 1.3.1.9, 2.3.1.86), encoded by NMBG2136_1763.
- CO(2) + 3-Oxostearoyl-[acp] + holo-[acyl-carrier protein] <=> carboxyacetyl-[acyl-carrier protein] + palmitoyl-[acyl-carrier protein] in the intracellular. R07762 (EC 2.3.1.179, 2.3.1.199, 2.3.1.41), encoded by NMBG2136_0223 or NMBG2136_1575.
- H(+) + trans-Hexadec-2-enoyl-[acp] + NADPH <=> NADP(+) + palmitoyl-[acyl-carrier protein] in the intracellular. Hexadecanoyl-[acyl-carrier protein:malonyl-CoA C-acyltransferase(decarboxylating, oxoacyl- and enoyl-reducing and thioester-hydrolysing) (EC 1.3.1.10, 2.3.1.85), encoded by NMBG2136_1763.
- H(+) + 3-Oxostearoyl-[acp] + NADPH <=> 3-Hydroxyoctadecanoyl-[acp] + NADP(+) in the intracellular. R07763 (EC 1.1.1.100), encoded by NMBG2136_0298.
- H2O + (2E)-Octadecenoyl-[acp] <=> 3-Hydroxyoctadecanoyl-[acp] in the intracellular. R07764 (EC 4.2.1.134), encoded by NMBG2136_0175.
- H(+) + 3-oxopalmitoyl-[acyl-carrier protein] + NADPH <=> (3R)-3-Hydroxypalmitoyl-[acyl-carrier protein] + NADP(+) in the intracellular. (3R)-3-Hydroxypalmitoyl-[acyl-carrier-protein]:NADP+ oxidoreductase (EC 1.1.1.100, 2.3.1.85, 2.3.1.86), encoded by NMBG2136_0298.
- H2O + trans-Hexadec-2-enoyl-[acp] <=> (3R)-3-Hydroxypalmitoyl-[acyl-carrier protein] in the intracellular. (3R)-3-Hydroxypalmitoyl-[acyl-carrier-protein] hydro-lyase (EC 2.3.1.85, 2.3.1.86, 4.2.1.59, 4.2.1.61), encoded by NMBG2136_0175.
- H(+) + 3-Oxotetradecanoyl-[acp] + NADPH <=> (3R)-3-Hydroxytetradecanoyl-[acyl-carrier protein] + NADP(+) in the intracellular. (3R)-3-Hydroxytetradecanoyl-[acyl-carrier-protein]:NADP+ oxidoreductase (EC 1.1.1.100, 2.3.1.85, 2.3.1.86), encoded by NMBG2136_0298.
- H2O + trans-Tetradec-2-enoyl-[acp] <=> (3R)-3-Hydroxytetradecanoyl-[acyl-carrier protein] in the intracellular. (3R)-3-Hydroxypalmitoyl-[acyl-carrier-protein] hydro-lyase (EC 2.3.1.85, 2.3.1.86, 4.2.1.59, 4.2.1.61), encoded by NMBG2136_0175.
- H(+) + 3-Oxododecanoyl-[acp] + NADPH <=> (R)-3-Hydroxydodecanoyl-[acp] + NADP(+) in the intracellular. (3R)-3-Hydroxydodecanoyl-[acyl-carrier-protein]:NADP+ oxidoreductase (EC 1.1.1.100, 2.3.1.85, 2.3.1.86), encoded by NMBG2136_0298.
- H2O + trans-Dodec-2-enoyl-[acp] <=> (R)-3-Hydroxydodecanoyl-[acp] in the intracellular. (3R)-3-Hydroxybutanoyl-[acyl-carrier-protein] hydro-lyase (EC 2.3.1.85, 2.3.1.86, 4.2.1.58, 4.2.1.59, 4.2.1.60, 4.2.1.61), encoded by NMBG2136_0175.
- H(+) + 3-Oxodecanoyl-[acp] + NADPH <=> (3R)-3-Hydroxydecanoyl-[acyl-carrier protein] + NADP(+) in the intracellular. (3R)-3-Hydroxydecanoyl-[acyl-carrier-protein]:NADP+ oxidoreductase (EC 1.1.1.100, 2.3.1.85, 2.3.1.86), encoded by NMBG2136_0298.
- H2O + trans-Dec-2-enoyl-[acp] <=> (3R)-3-Hydroxydecanoyl-[acyl-carrier protein] in the intracellular. (3R)-3-Hydroxybutanoyl-[acyl-carrier-protein] hydro-lyase (EC 2.3.1.85, 2.3.1.86, 4.2.1.58, 4.2.1.59, 4.2.1.60, 4.2.1.61), encoded by NMBG2136_0175.
- H(+) + 3-Oxooctanoyl-[acp] + NADPH <=> (3R)-3-Hydroxyoctanoyl-[acyl-carrier protein] + NADP(+) in the intracellular. (3R)-3-Hydroxyoctanoyl-[acyl-carrier-protein]:NADP+ oxidoreductase (EC 1.1.1.100, 2.3.1.85, 2.3.1.86), encoded by NMBG2136_0298.
- H2O + trans-Oct-2-enoyl-[acp] <=> (3R)-3-Hydroxyoctanoyl-[acyl-carrier protein] in the intracellular. (3R)-3-Hydroxybutanoyl-[acyl-carrier-protein] hydro-lyase (EC 2.3.1.85, 2.3.1.86, 4.2.1.58, 4.2.1.59, 4.2.1.61), encoded by NMBG2136_0175.
- H(+) + 3-Oxohexanoyl-[acp] + NADPH <=> (R)-3-Hydroxyhexanoyl-[acp] + NADP(+) in the intracellular. (3R)-3-Hydroxyhexanoyl-[acyl-carrier-protein]:NADP+ oxidoreductase (EC 1.1.1.100, 2.3.1.85, 2.3.1.86), encoded by NMBG2136_0298.
- H2O + trans-Hex-2-enoyl-[acp] <=> (R)-3-Hydroxyhexanoyl-[acp] in the intracellular. (3R)-3-Hydroxybutanoyl-[acyl-carrier-protein] hydro-lyase (EC 2.3.1.85, 2.3.1.86, 4.2.1.58, 4.2.1.59), encoded by NMBG2136_0175.
- H(+) + acetoacetyl-[acyl-carrier protein] + NADPH <=> NADP(+) + (3R)-3-Hydroxybutanoyl-[acyl-carrier protein] in the intracellular. (3R)-3-Hydroxybutanoyl-[acyl-carrier protein]:NADP+ oxidoreductase (EC 1.1.1.100, 2.3.1.85, 2.3.1.86), encoded by NMBG2136_0298.
- H2O + But-2-enoyl-[acyl-carrier protein] <=> (3R)-3-Hydroxybutanoyl-[acyl-carrier protein] in the intracellular. (3R)-3-Hydroxybutanoyl-[acyl-carrier-protein] hydro-lyase (EC 4.2.1.58, 4.2.1.59), encoded by NMBG2136_0175.
- H(+) + trans-Tetradec-2-enoyl-[acp] + NADPH <=> NADP(+) + myristoyl-[acyl-carrier protein] in the intracellular. Tetradecanoyl-[acyl-carrier protein]:malonyl-CoA C-acyltransferase(decarboxylating, oxoacyl- and enoyl-reducing and thioester-hydrolysing) (EC 1.3.1.10, 2.3.1.85), encoded by NMBG2136_1763.
- CO(2) + 3-oxopalmitoyl-[acyl-carrier protein] + holo-[acyl-carrier protein] <=> carboxyacetyl-[acyl-carrier protein] + myristoyl-[acyl-carrier protein] in the intracellular. Tetradecanoyl-[acyl-carrier protein]:malonyl-[acyl-carrier-protein] C-acyltransferase (decarboxylating) (EC 2.3.1.179, 2.3.1.180, 2.3.1.41, 2.3.1.85, 2.3.1.86), encoded by NMBG2136_0223 or NMBG2136_1575.
- acetyl-[acyl-carrier protein] + carboxyacetyl-[acyl-carrier protein] <=> acetoacetyl-[acyl-carrier protein] + CO(2) + holo-[acyl-carrier protein] in the intracellular. Acyl-[acyl-carrier-protein]:malonyl-[acyl-carrier-protein] C-acyltransferase (decarboxylating) (EC 2.3.1.179, 2.3.1.180, 2.3.1.41, 2.3.1.85, 2.3.1.86), encoded by NMBG2136_0304 or NMBG2136_0223 or NMBG2136_1575.
- CoA + acetyl-[acyl-carrier protein] <=> acetyl-CoA(4-) + holo-[acyl-carrier protein] in the intracellular. acetyl-CoA:[acyl-carrier-protein] S-acetyltransferase (EC 2.3.1.179, 2.3.1.180, 2.3.1.38, 2.3.1.41, 2.3.1.85, 2.3.1.86), encoded by NMBG2136_0304.
- CO(2) + 3-Oxotetradecanoyl-[acp] + holo-[acyl-carrier protein] <=> carboxyacetyl-[acyl-carrier protein] + a dodecanoyl-[acp] in the intracellular. dodecanoyl-[acyl-carrier-protein]:malonyl-[acyl-carrier-protein] C-acyltransferase (decarboxylating) (EC 2.3.1.179, 2.3.1.180, 2.3.1.41, 2.3.1.85, 2.3.1.86), encoded by NMBG2136_0223 or NMBG2136_1575.
- H(+) + NADH(2-) + trans-Dodec-2-enoyl-[acp] <=> a dodecanoyl-[acp] + NAD(+) in the intracellular. Dodecanoyl-[acyl-carrier protein]:malonyl-CoA C-acyltransferase(decarboxylating, oxoacyl- and enoyl-reducing) (EC 1.3.1.9, 2.3.1.86), encoded by NMBG2136_1763.
- H(+) + trans-Dodec-2-enoyl-[acp] + NADPH <=> NADP(+) + a dodecanoyl-[acp] in the intracellular. Dodecanoyl-[acyl-carrier protein]: malonyl-CoA C-acyltransferase(decarboxylating, oxoacyl- and enoyl-reducing and thioester-hydrolysing) (EC 1.3.1.10, 2.3.1.85), encoded by NMBG2136_1763.
- H(+) + trans-Dec-2-enoyl-[acp] + NADPH <=> decanoyl-[acyl-carrier protein] + NADP(+) in the intracellular. Decanoyl-[acyl-carrier protein]:malonyl-CoA C-acyltransferase(decarboxylating, oxoacyl- and enoyl-reducing and thioester-hydrolysing) (EC 1.3.1.10, 2.3.1.85), encoded by NMBG2136_1763.
- CO(2) + 3-Oxododecanoyl-[acp] + holo-[acyl-carrier protein] <=> decanoyl-[acyl-carrier protein] + carboxyacetyl-[acyl-carrier protein] in the intracellular. Decanoyl-[acyl-carrier protein]:malonyl-[acyl-carrier-protein] C-acyltransferase (decarboxylating) (EC 2.3.1.179, 2.3.1.180, 2.3.1.41, 2.3.1.85, 2.3.1.86), encoded by NMBG2136_0223 or NMBG2136_1575.
- H(+) + NADH(2-) + trans-Dec-2-enoyl-[acp] <=> decanoyl-[acyl-carrier protein] + NAD(+) in the intracellular. Decanoyl-[acyl-carrier protein]:malonyl-CoA C-acyltransferase(decarboxylating, oxoacyl- and enoyl-reducing) (EC 1.3.1.9, 2.3.1.86), encoded by NMBG2136_1763.
- H(+) + NADH(2-) + trans-Tetradec-2-enoyl-[acp] <=> myristoyl-[acyl-carrier protein] + NAD(+) in the intracellular. Tetradecanoyl-[acyl-carrier protein]:malonyl-CoA C-acyltransferase(decarboxylating, oxoacyl- and enoyl-reducing) (EC 1.3.1.9, 2.3.1.86), encoded by NMBG2136_1763.
- H(+) + NADH(2-) + trans-Oct-2-enoyl-[acp] <=> NAD(+) + octanoyl-[acyl-carrier protein] in the intracellular. Octanoyl-[acyl-carrier protein]:malonyl-CoA C-acyltransferase(decarboxylating, oxoacyl- and enoyl-reducing) (EC 1.3.1.9, 2.3.1.86), encoded by NMBG2136_1763.
- H(+) + NADH(2-) + trans-Hex-2-enoyl-[acp] <=> Hexanoyl-[acp] + NAD(+) in the intracellular. Hexanoyl-[acyl-carrier protein]:malonyl-CoA C-acyltransferase(decarboxylating, oxoacyl- and enoyl-reducing) (EC 1.3.1.9, 2.3.1.86), encoded by NMBG2136_1763.
- CO(2) + 3-Oxooctanoyl-[acp] + holo-[acyl-carrier protein] <=> carboxyacetyl-[acyl-carrier protein] + Hexanoyl-[acp] in the intracellular. hexanoyl-[acyl-carrier protein]:malonyl-[acyl-carrier-protein] C-acyltransferase (decarboxylating) (EC 2.3.1.179, 2.3.1.180, 2.3.1.41, 2.3.1.85, 2.3.1.86), encoded by NMBG2136_0223 or NMBG2136_1575.
- H(+) + trans-Hex-2-enoyl-[acp] + NADPH <=> Hexanoyl-[acp] + NADP(+) in the intracellular. Hexanoyl-[acyl-carrier protein]:oxoacyl- and enoyl-reducing and thioester-hydrolysing) (EC 1.3.1.10, 2.3.1.85), encoded by NMBG2136_1763.
- H(+) + trans-Oct-2-enoyl-[acp] + NADPH <=> NADP(+) + octanoyl-[acyl-carrier protein] in the intracellular. Octanoyl-[acyl-carrier protein]:malonyl-CoA C-acyltransferase(decarboxylating, oxoacyl- and enoyl-reducing and thioester-hydrolysing) (EC 1.3.1.10, 2.3.1.85), encoded by NMBG2136_1763.
- H(+) + But-2-enoyl-[acyl-carrier protein] + NADPH <=> Butyryl-[acp] + NADP(+) in the intracellular. Butyryl-[acyl-carrier protein]:malonyl-CoA C-acyltransferase(decarboxylating, oxoacyl- and enoyl-reducing and thioester-hydrolysing) (EC 1.3.1.10), encoded by NMBG2136_1763.
- CO(2) + 3-Oxohexanoyl-[acp] + holo-[acyl-carrier protein] <=> carboxyacetyl-[acyl-carrier protein] + Butyryl-[acp] in the intracellular. butyryl-[acyl-carrier protein]:malonyl-[acyl-carrier-protein] C-acyltransferase (decarboxylating) (EC 2.3.1.179, 2.3.1.180, 2.3.1.41, 2.3.1.85, 2.3.1.86), encoded by NMBG2136_0223 or NMBG2136_1575.
- H(+) + NADH(2-) + But-2-enoyl-[acyl-carrier protein] <=> Butyryl-[acp] + NAD(+) in the intracellular. Butyryl-[acyl-carrier protein]:malonyl-CoA C-acyltransferase(decarboxylating, oxoacyl- and enoyl-reducing) (EC 1.3.1.9, 2.3.1.86), encoded by NMBG2136_1763.
- CO(2) + 3-Oxodecanoyl-[acp] + holo-[acyl-carrier protein] <=> carboxyacetyl-[acyl-carrier protein] + octanoyl-[acyl-carrier protein] in the intracellular. Octanoyl-[acyl-carrier protein]:malonyl-[acyl-carrier-protein] C-acyltransferase (decarboxylating) (EC 2.3.1.179, 2.3.1.180, 2.3.1.41, 2.3.1.85, 2.3.1.86), encoded by NMBG2136_0223 or NMBG2136_1575.
- CoA + carboxyacetyl-[acyl-carrier protein] <=> malonyl-CoA(5-) + holo-[acyl-carrier protein] in the intracellular. Malonyl-CoA:[acyl-carrier-protein] S-malonyltransferase (EC 2.3.1.0, 2.3.1.39, 2.3.1.85, 2.3.1.86), encoded by NMBG2136_0301.
- H(+) + malonyl-CoA(5-) + ADP + phosphate <=> acetyl-CoA(4-) + ATP + bicarbonate in the intracellular. Acetyl-CoA:carbon-dioxide ligase (ADP-forming) (EC 6.4.1.2), encoded by NMBG2136_0358 or NMBG2136_0359 or NMBG2136_0626 or NMBG2136_1064.
- diphosphate(3-) + AMP + palmitoyl-CoA <=> palmitate + CoA + ATP in the intracellular. Palmitate:CoA ligase (AMP-forming) (EC 6.2.1.12, 6.2.1.3), encoded by NMBG2136_1182 or NMBG2136_1426.

Genes: NMBG2136_1763, NMBG2136_0175, NMBG2136_0223, NMBG2136_1575, NMBG2136_0298, NMBG2136_0304, NMBG2136_0301, NMBG2136_1182, NMBG2136_1426, NMBG2136_0358, NMBG2136_0359, NMBG2136_0626, NMBG2136_1064

Subsystem: Fatty acid biosynthesis